Phospholipid Biosynthesis CL(14:0/18:1(9Z)/14:0/14:0) (SMP0655654)

Organism: Burkholderia cepacia GG4
Category: Metabolite Pathway / Metabolic
Propagated by homology from SMP0001060

Description
Phospholipids are membrane components in E. coli. The major phospholipids of E. coli are phosphatidylethanolamine, phosphatidylglycerol, and cardiolipin. All phospholipids contain sn-glycerol-3-phosphate esterified with fatty acids at the sn-1 and sn-2 positions. The reaction starts from a glycerone phosphate (dihydroxyacetone phosphate) produced in glycolysis. The glycerone phosphate is transformed into an sn-glycerol 3-phosphate (glycerol 3 phosphate) by NADPH-driven glycerol-3-phosphate dehydrogenase. sn-Glycerol 3-phosphate is transformed to a 1-acyl-sn-glycerol 3-phosphate (lysophosphatidic acid). This can be achieved by an sn-glycerol-3-phosphate acyltransferase that interacts either with a long-chain acyl-CoA or with an acyl-[acp]. The 1-acyl-sn-glycerol 3-phosphate is transformed into a 1,2-diacyl-sn-glycerol 3-phosphate (phosphatidic acid) through a 1-acylglycerol-3-phosphate O-acyltransferase. This compound is then converted into a CPD-diacylglycerol through a CTP phosphatidate cytididyltransferase. CPD-diacylglycerol can be transformed either into an L-1-phosphatidylserine or an L-1-phosphatidylglycerol-phosphate through a phosphatidylserine synthase or a phosphatidylglycerophosphate synthase, respectively. The L-1-phosphatidylserine transforms into L-1-phosphatidylethanolamine through a phosphatidylserine decarboxylase. On the other hand, L-1-phosphatidylglycerol-phosphate gets transformed into an L-1-phosphatidyl-glycerol through a phosphatidylglycerophosphatase. These 2 products combine to produce a cardiolipin and an ethanolamine. The L-1 phosphatidyl-glycerol can also interact with cardiolipin synthase resulting in a glycerol and a cardiolipin.